Cardiolipin Biosynthesis CL(18:0/22:5(7Z,10Z,13Z,16Z,19Z)/20:4(5Z,8Z,11Z,14Z)/22:5(4Z,7Z,10Z,13Z,16Z)) (SMP0069811, PW070825)

Organism: Mus musculus
Category: Metabolite Pathway / Metabolic
Propagated by homology from SMP0028354

Summary
Cardiolipin (CL) is an important component of the inner mitochondrial membrane where it constitutes about 20% of the total lipid composition. It is essential for the optimal function of numerous enzymes that are involved in mitochondrial energy metabolism (Wikipedia). Cardiolipin biosynthesis occurs mainly in the mitochondria, but there also exists an alternative synthesis route for CDP-diacylglycerol that takes place in the endoplasmic reticulum. This second route may supplement this pathway. All membrane-localized enzymes are coloured dark green in the image. First, dihydroxyacetone phosphate (or glycerone phosphate) from glycolysis is used by the cytosolic enzyme glycerol-3-phosphate dehydrogenase [NAD(+)] to synthesize sn-glycerol 3-phosphate. Second, the mitochondrial outer membrane enzyme glycerol-3-phosphate acyltransferase esterifies an acyl-group to the sn-1 position of sn-glycerol 3-phosphate to form 1-acyl-sn-glycerol 3-phosphate (lysophosphatidic acid or LPA). Third, the enzyme 1-acyl-sn-glycerol-3-phosphate acyltransferase converts LPA into phosphatidic acid (PA or 1,2-diacyl-sn-glycerol 3-phosphate) by esterifying an acyl-group to the sn-2 position of the glycerol backbone. PA is then transferred to the inner mitochondrial membrane to continue cardiolipin synthesis. Fourth, magnesium-dependent phosphatidate cytidylyltransferase catalyzes the conversion of PA into CDP-diacylglycerol. Fifth, CDP-diacylglycerol--glycerol-3-phosphate 3-phosphatidyltransferase synthesizes phosphatidylglycerophosphate (PGP). Sixth, phosphatidylglycerophosphatase and protein-tyrosine phosphatase dephosphorylates PGP to form phosphatidylglycerol (PG). Last, cardiolipin synthase catalyzes the synthesis of cardiolipin by transferring a phosphatidyl group from a second CDP-diacylglycerol to PG. It requires a divalent metal cation cofactor.

Reactions
1. NADH + Dihydroxyacetone phosphate + Hydrogen Ion => NAD + Glycerol 3-phosphate; enzyme: Glycerol-3-phosphate dehydrogenase [NAD(+)], cytoplasmic (Gpd1)
2. Stearoyl-CoA + Glycerol 3-phosphate => Coenzyme A + LPA(18:0/0:0); enzyme: Glycerol-3-phosphate acyltransferase 1, mitochondrial (Gpam)
3. Clupanodonoyl-CoA + LPA(18:0/0:0) => Coenzyme A + PA(18:0/22:5(7Z,10Z,13Z,16Z,19Z)); enzyme: 1-acyl-sn-glycerol-3-phosphate acyltransferase epsilon (Agpat5)
4. Transport: PA(18:0/22:5(7Z,10Z,13Z,16Z,19Z)) [Mitochondrial Outer Membrane] => PA(18:0/22:5(7Z,10Z,13Z,16Z,19Z)) [Mitochondrial Inner Membrane]
5. PA(18:0/22:5(7Z,10Z,13Z,16Z,19Z)) + Cytidine triphosphate => CDP-DG(18:0/22:5(7Z,10Z,13Z,16Z,19Z)) + Pyrophosphate; enzyme: Phosphatidate cytidylyltransferase 2 (Cds2); EC 2.7.7.41
6. CDP-DG(18:0/22:5(7Z,10Z,13Z,16Z,19Z)) + Glycerol 3-phosphate => Cytidine monophosphate + PGP(18:0/22:5(7Z,10Z,13Z,16Z,19Z)); enzyme: CDP-diacylglycerol--glycerol-3-phosphate 3-phosphatidyltransferase, mitochondrial (Pgs1); EC 2.7.8.5
7. Water + PGP(18:0/22:5(7Z,10Z,13Z,16Z,19Z)) => PG(18:0/22:5(7Z,10Z,13Z,16Z,19Z)) + Phosphate; enzyme: Phosphatidylglycerophosphatase and protein-tyrosine phosphatase 1 (Ptpmt1)
8. PG(18:0/22:5(7Z,10Z,13Z,16Z,19Z)) + CDP-DG(20:4(5Z,8Z,11Z,14Z)/22:5(4Z,7Z,10Z,13Z,16Z)) => Cytidine monophosphate + CL(18:0/22:5(7Z,10Z,13Z,16Z,19Z)/20:4(5Z,8Z,11Z,14Z)/22:5(4Z,7Z,10Z,13Z,16Z)); enzyme: Cardiolipin synthase (CMP-forming) (Crls1)

Linked pathways
Glycolysis via Dihydroxyacetone phosphate

Proteins
Glycerol-3-phosphate acyltransferase 1, mitochondrial (Gpam, Q61586); Phosphatidylglycerophosphatase and protein-tyrosine phosphatase 1 (Ptpmt1, Q66GT5); CDP-diacylglycerol--glycerol-3-phosphate 3-phosphatidyltransferase, mitochondrial (Pgs1, Q8BHF7); Phosphatidate cytidylyltransferase 2 (Cds2, Q99L43); 1-acyl-sn-glycerol-3-phosphate acyltransferase epsilon (Agpat5, Q9D1E8); Cardiolipin synthase (CMP-forming) (Crls1, Q80ZM8); Glycerol-3-phosphate dehydrogenase [NAD(+)], cytoplasmic (Gpd1, P13707)

Metabolites
CDP-DG(18:0/22:5(7Z,10Z,13Z,16Z,19Z)); CDP-DG(20:4(5Z,8Z,11Z,14Z)/22:5(4Z,7Z,10Z,13Z,16Z)); CL(18:0/22:5(7Z,10Z,13Z,16Z,19Z)/20:4(5Z,8Z,11Z,14Z)/22:5(4Z,7Z,10Z,13Z,16Z)); Clupanodonoyl-CoA; Coenzyme A; Cytidine monophosphate; Cytidine triphosphate; Dihydroxyacetone phosphate; Glycerol 3-phosphate; Hydrogen Ion; LPA(18:0/0:0); NAD; NADH; PA(18:0/22:5(7Z,10Z,13Z,16Z,19Z)); PG(18:0/22:5(7Z,10Z,13Z,16Z,19Z)); PGP(18:0/22:5(7Z,10Z,13Z,16Z,19Z)); Phosphate; Pyrophosphate; Stearoyl-CoA; Water

References
PMID 22409430